mko_drift_model_from_modelseed (xinlia/BuildGEM): Amino sugar and nucleotide sugar metabolism
Organism: Methylomonas koyamae
12 reactions and 12 genes.
The model file names no subsystems; reactions are grouped by the subsystem or pathway that their identifiers have in BiGG, VMH, KEGG or MetaCyc, so a group may be only a fragment of its pathway.

reaction | equation | compartment | EC | gene rule | PMID
rxn01750_c0: CDPglucose 4,6-hydro-lyase | CDP-glucose -> H2O + CDP-4-dehydro-6-deoxy-D-glucose | cytosol | 4.2.1.45 | WP_221054213.1 | -
rxn02285_c0: UDP-N-acetylmuramate:NADP+ oxidoreductase | NADP + UDP-MurNAc <-> NADPH + H+ + UDP-N-acetylglucosamine enolpyruvate | cytosol | 1.1.1.158, 1.3.1.98 | WP_221053662.1 | -
rxn00016_c0: chitobiose N-acetylglucosaminohydrolase | H2O + Chitobiose -> 2 N-Acetyl-D-glucosamine | cytosol | 3.2.1.52 | WP_245006480.1 | -
rxn03638_c0: Acetyl-CoA:D-glucosamine-1-phosphate N-acetyltransferase | Acetyl-CoA + D-Glucosamine1-phosphate -> CoA + H+ + N-Acetyl-D-glucosamine1-phosphate | cytosol | 2.3.1.157 | WP_054760820.1 and WP_054760820.1 | -
rxn00293_c0: UTP:N-acetyl-alpha-D-glucosamine-1-phosphate uridylyltransferase | UTP + N-Acetyl-D-glucosamine1-phosphate -> PPi + UDP-N-acetylglucosamine | cytosol | 2.7.7.23 | WP_054760820.1 and WP_054760820.1 | -
rxn00292_c0: UDP-N-acetyl-D-glucosamine 2-epimerase | H2O + UDP-N-acetylglucosamine -> UDP + N-Acetyl-D-mannosamine | cytosol | 3.2.1.183, 5.1.3.14 | WP_221054217.1 or WP_221054241.1 | -
rxn01316_c0: phosphoenolpyruvate:N-acetyl-D-mannosamine C-(1-carboxyvinyl)transferase (phosphate-hydrolysing, 2-carboxy-2-oxoethyl-forming) | H2O + Phosphoenolpyruvate + N-Acetyl-D-mannosamine -> Phosphate + Neu5Ac | cytosol | 2.5.1.56, 4.1.3.19 | WP_221053499.1 or WP_245006451.1 | -
rxn00827_c0: CTP:N-acetylneuraminate cytidylyltransferase | CTP + Neu5Ac -> PPi + H+ + CMP-N-acetylneuraminate | cytosol | 2.7.7.43 | WP_221053503.1 | -
rxn00297_c0: UDP-N-acetyl-D-glucosamine 2-epimerase | UDP-N-acetylglucosamine <-> UDP-N-acetyl-D-mannosamine | cytosol | 5.1.3.14 | WP_221054217.1 or WP_221054241.1 | -
rxn00461_c0: Phosphoenolpyruvate:UDP-N-acetyl-D-glucosamine 1-carboxyvinyl-transferase | UDP-N-acetylglucosamine + Phosphoenolpyruvate -> Phosphate + UDP-N-acetylglucosamine enolpyruvate | cytosol | 2.5.1.7 | WP_221053622.1 | -
rxn00298_c0: UDP-N-acetyl-D-glucosamine:NAD+ 6-oxidoreductase | H2O + 2 NAD + UDP-N-acetylglucosamine <-> 2 NADH + 3 H+ + UDP-N-acetyl-D-glucosaminouronate | cytosol | 1.1.1.136 | WP_221054390.1 | -
rxn01485_c0: D-Glucosamine 1-phosphate 1,6-phosphomutase | D-Glucosamine1-phosphate <-> D-Glucosamine phosphate | cytosol | 5.4.2.10 | WP_221054095.1 | -